Aromatic Compound degradation in an organism or community that the file does not name
Subsystem of Complete_Halomonas (EnuhBlaise/Halomonas-elongata-Genome-Scale-Model), a genome-scale metabolic model of an organism or community that the file does not name. It holds 4 reactions and 2 genes.
The model file names no subsystems; reactions are grouped by the subsystem or pathway that their identifiers have in BiGG, VMH, KEGG or MetaCyc, so a group may be only a fragment of its pathway.

- CoA + 4 H+ + O-Succinylbenzoyl-CoA <-> Succinyl-CoA + Benzoyl-CoA in the cytosol. Benzoylsuccinyl-CoA thiolase, no gene assigned.
- 4 H+ + Succinyl-CoA + Benzoate <-> Succinate + Benzoyl-CoA in the cytosol. Succinyl:benzoate CoA transferase, encoded by fig_6666666_879901_peg_230.
- 4-Hydroxybenzoate + Succinyl-CoA <-> Succinate + 4 hydroxybenoyl CoA in the cytosol. Succinyl:4-hydroxybenzoate CoA transferase, encoded by fig_6666666_879901_peg_230.
- H2O + NAD+ + 4-Hydroxybenzaldehyde -> 4-Hydroxybenzoate + 2 H+ + NADH in the cytosol. VNDH 2 (EC 1.2.1.64), encoded by fig_6666666_879901_peg_3251.